Porphyrin and chlorophyll metabolism in Rhodopseudomonas palustris (strain TIE-1)
Subsystem of Path2Models BMID000000140819, a genome-scale metabolic model of Rhodopseudomonas palustris (strain TIE-1). It holds 73 reactions and 98 genes.
The model assigns no subsystems; reactions are grouped by the KEGG pathway of their KEGG reaction, so a group may be only a fragment of its pathway. Arrows are two-way because the pipeline did not curate directions.

1. succinyl-CoA:glycine C-succinyltransferase (decarboxylating), EC 2.3.1.37
   H(+) + glycine + succinyl-CoA(5-) ⇌ CoA + CO(2) + 5-aminolevulinate  (intracellular)
   Genes: Rpal_0922 or Rpal_1742

2. 5-aminolevulinate hydro-lyase (adding 5-aminolevulinate and cyclizing; porphobilinogen-forming), EC 4.2.1.24
   H(+) + 2 H2O + porphobilinogen(1-) ⇌ 2 5-aminolevulinate  (intracellular)
   Genes: Rpal_2988 or MetaCyc_GHPC_3017_MONOMER

3. (S)-4-Amino-5-oxopentanoate 4,5-aminomutase, EC 5.4.3.8
   5-aminolevulinate ⇌ (S)-4-amino-5-oxopentanoic acid zwitterion  (intracellular)
   Genes: MetaCyc_GHPC_3798_MONOMER

4. L-glutamate-semialdehyde: NADP+ oxidoreductase(L-glutamyl-tRNA(Glu)-forming), EC 1.2.1.70
   H(+) + NADPH + L-glutamyl-tRNA(Glu) ⇌ (S)-4-amino-5-oxopentanoic acid zwitterion + NADP(+) + tRNA(Glu)  (intracellular)

5. magnesium-protoporphyrin-IX 13-monomethyl ester,NADPH:oxygen oxidoreductase (hydroxylating), EC 1.14.13.81
   2 H2O + NADP(+) + divinyl protochlorophyllide a ⇌ H(+) + dioxygen + NADPH + 131-oxo-magnesium-protoporphyrin IX 13-monomethyl ester  (intracellular)
   Genes: Rpal_1740 or Rpal_1864 or MetaCyc_GHPC_1755_MONOMER

6. R06270
   AH2 + divinyl protochlorophyllide a ⇌ an oxidized electron acceptor + 131-oxo-magnesium-protoporphyrin IX 13-monomethyl ester  (intracellular)
   Genes: Rpal_1864 or Rpal_1740

7. R06269
   AH2 + 131-oxo-magnesium-protoporphyrin IX 13-monomethyl ester ⇌ an oxidized electron acceptor + 131-hydroxy-magnesium-protoporphyrin IX 13-monomethyl ester  (intracellular)
   Genes: Rpal_1864 or Rpal_1740

8. R06268
   H2O + an oxidized electron acceptor + magnesium-protoporphyrin IX 13-monomethyl ester ⇌ AH2 + 131-hydroxy-magnesium-protoporphyrin IX 13-monomethyl ester  (intracellular)
   Genes: Rpal_1864 or Rpal_1740

9. magnesium-protoporphyrin-IX 13-monomethyl ester,NADPH:oxygen oxidoreductase (hydroxylating), EC 1.14.13.81
   2 H2O + NADP(+) + 131-oxo-magnesium-protoporphyrin IX 13-monomethyl ester ⇌ H(+) + dioxygen + NADPH + 131-hydroxy-magnesium-protoporphyrin IX 13-monomethyl ester  (intracellular)
   Genes: Rpal_1740 or Rpal_1864 or MetaCyc_GHPC_1755_MONOMER

10. magnesium-protoporphyrin-IX 13-monomethyl ester,NADPH:oxygen oxidoreductase (hydroxylating), EC 1.14.13.81
   H2O + NADP(+) + 131-hydroxy-magnesium-protoporphyrin IX 13-monomethyl ester ⇌ H(+) + dioxygen + NADPH + magnesium-protoporphyrin IX 13-monomethyl ester  (intracellular)
   Genes: Rpal_1740 or Rpal_1864 or MetaCyc_GHPC_1755_MONOMER

11. S-adenosyl-L-methionine:magnesium-protoporphyrin-IX O-methyltransferase, EC 2.1.1.11
   S-adenosyl-L-homocysteine + magnesium-protoporphyrin IX 13-monomethyl ester ⇌ S-adenosyl-L-methionine + Mg-protoporphyrin  (intracellular)
   Genes: Rpal_1734 or MetaCyc_GHPC_1749_MONOMER

12. coproporphyrinogen-III:S-adenosyl-L-methionine oxidoreductase(decarboxylating), EC 1.3.99.22
   2 CO(2) + 2 5'-deoxyadenosine + protoporphyrinogen(2-) + 2 L-methionine zwitterion ⇌ 2 S-adenosyl-L-methionine + coproporphyrinogen III(4-)  (intracellular)
   Genes: Rpal_0330 or Rpal_1862 or Rpal_2413 or Rpal_1701 or MetaCyc_GHPC_334_MONOMER or MetaCyc_GHPC_1879_MONOMER or MetaCyc_GHPC_2433_MONOMER

13. S-adenosyl-L-methionine:uroporphyrin-III C-methyltransferase, EC 2.1.1.107
   H(+) + 2 S-adenosyl-L-homocysteine + dihydrosirohydrochlorin ⇌ 2 S-adenosyl-L-methionine + uroporphyrinogen III(8-)  (intracellular)
   Genes: Rpal_2372 or Rpal_4696

14. S-adenosyl-L-methionine:cobalt-factor-II C20-methyltransferase, EC 2.1.1.151
   H(+) + S-adenosyl-L-homocysteine + cobalt-factor III ⇌ S-adenosyl-L-methionine + cobalt-sirohydrochlorin  (intracellular)
   Genes: Rpal_2379

15. R05809, EC 2.1.1.131
   S-adenosyl-L-homocysteine + cobalt-precorrin 4 ⇌ S-adenosyl-L-methionine + cobalt-precorrin 3  (intracellular)
   Genes: Rpal_2378

16. cobalt-precorrin-4 methyltransferase, EC 2.1.1.133
   H(+) + S-adenosyl-L-homocysteine + cobalt-precorrin 5 ⇌ S-adenosyl-L-methionine + cobalt-precorrin 4  (intracellular)
   Genes: Rpal_2374

17. S-adenosyl-L-methionine:precorrin-4 C20-methyltransferase, EC 2.1.1.130
   H(+) + precorrin-3A(7-) + S-adenosyl-L-homocysteine ⇌ S-adenosyl-L-methionine + dihydrosirohydrochlorin  (intracellular)
   Genes: Rpal_2379

18. S-adenosyl-L-methionine:precorrin-3B C17-methyltransferase, EC 2.1.1.131
   2 H(+) + precorrin-4(8-) + S-adenosyl-L-homocysteine ⇌ precorrin-3B(7-) + S-adenosyl-L-methionine  (intracellular)
   Genes: Rpal_2378

19. S-adenosyl-L-methionine:precorrin-4 C11 methyltransferase, EC 2.1.1.133
   H(+) + precorrin-5(8-) + S-adenosyl-L-homocysteine ⇌ precorrin-4(8-) + S-adenosyl-L-methionine  (intracellular)
   Genes: Rpal_2374 or MetaCyc_GHPC_2394_MONOMER

20. R05219, EC 2.1.1.152
   2 H(+) + precorrin-6A + S-adenosyl-L-homocysteine + acetate ⇌ precorrin-5(8-) + S-adenosyl-L-methionine + H2O  (intracellular)
   Genes: Rpal_2387

21. S-Adenosyl-L-methionine:1-precorrin-6Y C5,15-methyltransferase (C-12-decarboxylating), EC 2.1.1.132
   2 H(+) + CO(2) + precorrin-8X(7-) + 2 S-adenosyl-L-homocysteine ⇌ 2 S-adenosyl-L-methionine + precorrin-6B  (intracellular)
   Genes: Rpal_2376 or MetaCyc_GHPC_2396_MONOMER

22. R09062
   S-adenosyl-L-homocysteine + Bacteriochlorophyllide d ⇌ 3-Vinylbacteriochlorophyllide d + S-adenosyl-L-methionine + H2O  (intracellular)
   Genes: Rpal_1729

23. precorrin-6Y:NADP+ oxidoreductase, EC 1.3.1.54
   H(+) + H(+) + precorrin-6A + NADPH ⇌ NADP(+) + precorrin-6B  (intracellular)
   Genes: Rpal_2377

24. R05812, EC 1.3.1.54
   H(+) + cobalt-precorrin-6A + NADPH ⇌ NADP(+) + cobalt-dihydro-precorrin 6  (intracellular)
   Genes: Rpal_2377

25. R09058
   3 H(+) + H(+) + Geranylgeranyl diphosphate + 3 NADPH + Bacteriochlorophyllide a ⇌ diphosphate(3-) + bacteriochlorophyll a + 3 NADP(+)  (intracellular)
   Genes: Rpal_1719 or Rpal_1721

26. R09057
   3 H(+) + Bacteriochlorophyllide b + Geranylgeranyl diphosphate + 3 NADPH ⇌ diphosphate(3-) + 3 NADP(+) + Bacterio-chlorophyll b  (intracellular)
   Genes: Rpal_1719 or Rpal_1721

27. chlorophyllide-a:NADP+ oxidoreductase, EC 1.3.1.33, 1.3.1.75
   H(+) + NADPH + divinyl protochlorophyllide a ⇌ NADP(+) + monovinyl protochlorophyllide a  (intracellular)
   Genes: Rpal_1863

28. R06271
   2 H(+) + divinyl protochlorophyllide a ⇌ monovinyl protochlorophyllide a  (intracellular)
   Genes: Rpal_1863

29. ATP-dependent ferredoxin:protochlorophyllide-a 7,8-oxidoreductase, EC 1.3.7.7
   reduced ferredoxin + 2 ATP + chlorophyllide a ⇌ oxidized ferredoxin + 2 ADP + 2 phosphate + monovinyl protochlorophyllide a  (intracellular)
   Genes: Rpal_1730 or Rpal_1731 or Rpal_1733 or MetaCyc_GHPC_1745_MONOMER or MetaCyc_GHPC_1746_MONOMER

30. Chlorophyllide-a:NADP+ 7,8-oxidoreductase, EC 1.3.1.33
   H(+) + NADPH + monovinyl protochlorophyllide a ⇌ NADP(+) + chlorophyllide a  (intracellular)
   Genes: Rpal_1730 or Rpal_1731 or Rpal_1733

31. chlorophyllide-a:phytyl-diphosphate phytyltransferase, EC 2.5.1.62, 3.1.1.14
   H(+) + diphosphate(3-) + chlorophyll a ⇌ H(+) + chlorophyllide a + Phytyl diphosphate  (intracellular)
   Genes: Rpal_1719

32. 3-vinylbacteriochlorophyllide-a:ferredoxin oxidoreductase
   reduced ferredoxin + chlorophyllide a ⇌ 3-Vinylbacteriochlorophyllide a + oxidized ferredoxin  (intracellular)
   Genes: Rpal_1710 or Rpal_1711 or Rpal_1712

33. 3-hydroxyethylbacteriochlorophyllide-a hydro-lyase (3-vinylbacteriochlorophyllide-a-forming), EC 4.2.1.-
   3-Vinylbacteriochlorophyllide a + H2O ⇌ 3-Hydroxyethylbacteriochlorophyllide a  (intracellular)
   Genes: Rpal_1729

34. 3-hydroxyethylbacteriochlorophyllide-a:ferredoxin oxidoreductase
   reduced ferredoxin + 3-hydroxyethylchlorophyllide a ⇌ oxidized ferredoxin + 3-Hydroxyethylbacteriochlorophyllide a  (intracellular)
   Genes: Rpal_1710 or Rpal_1711 or Rpal_1712

35. R09055, EC 1.-.-.-
   3-Hydroxyethylbacteriochlorophyllide a ⇌ Bacteriochlorophyllide a  (intracellular)
   Genes: Rpal_1709

36. 3-hydroxyethylchlorophyllide-a hydro-lyase (chlorophyllide-a-forming), EC 4.2.1.-
   H2O + chlorophyllide a ⇌ 3-hydroxyethylchlorophyllide a  (intracellular)
   Genes: Rpal_1729

37. chlorophyll chlorophyllidohydrolase, EC 3.1.1.14
   H2O + chlorophyll a ⇌ H(+) + phytol + chlorophyllide a  (intracellular)
   Genes: Rpal_1719

38. chlorophyll chlorophyllidohydrolase, EC 3.1.1.14
   H(+) + phytol + chlorophyllide b ⇌ chlorophyll b + H2O  (intracellular)
   Genes: Rpal_1719

39. chlorophyllide-b:phytyl-diphosphate phytyltransferase, EC 2.5.1.-, 2.5.1.62
   H(+) + chlorophyll b + diphosphate(3-) ⇌ H(+) + Phytyl diphosphate + chlorophyllide b  (intracellular)
   Genes: Rpal_1719

40. protoheme IX farnesyltransferase, EC 2.5.1.-
   H2O + heme b + Farnesyl diphosphate ⇌ diphosphate(3-) + ferroheme o  (intracellular)
   Genes: Rpal_0901 or MetaCyc_GHPC_913_MONOMER

41. R07412
   ferroheme o ⇌ heme a  (intracellular)
   Genes: Rpal_3097

42. L-glutamate:tRNA(Glu) ligase (AMP-forming), EC 6.1.1.17, 6.1.1.24
   ATP + L-glutamate + tRNA(Glu) ⇌ diphosphate(3-) + AMP + L-glutamyl-tRNA(Glu)  (intracellular)
   Genes: Rpal_3252 or MetaCyc_GHPC_3281_MONOMER

43. R05222, EC 2.7.7.62
   H(+) + GTP + adenosylcobinamide phosphate(1-) ⇌ diphosphate(3-) + adenosylcobinamide-GDP  (intracellular)
   Genes: Rpal_0785 or MetaCyc_GHPC_796_MONOMER

44. R05223, EC 2.7.8.26
   H(+) + GMP(3-) + adenosylcobalamin ⇌ adenosylcobinamide-GDP + alpha-ribazole  (intracellular)
   Genes: Rpal_1450 or Rpal_2385 or MetaCyc_GHPC_1465_MONOMER or MetaCyc_GHPC_2405_MONOMER

45. R04594, EC 3.1.3.73
   alpha-ribazole + phosphate ⇌ alpha-ribazole 5'-phosphate(2-) + H2O  (intracellular)

46. Nicotinate-nucleotide:dimethylbenzimidazole phospho-D-ribosyltransferase, EC 2.4.2.21
   H(+) + alpha-ribazole 5'-phosphate(2-) + nicotinate ⇌ 5,6-dimethylbenzimidazole + nicotinate beta-D-ribonucleotide  (intracellular)
   Genes: Rpal_0783 or Rpal_2384 or MetaCyc_GHPC_794_MONOMER or MetaCyc_GHPC_2404_MONOMER

47. S-Adenosyl-L-methionine:uroporphyrin-III C-methyltransferase, EC 1.3.1.76, 2.1.1.107
   H(+) + NADH(2-) + sirohydrochlorin ⇌ NAD(+) + dihydrosirohydrochlorin  (intracellular)
   Genes: Rpal_4696

48. Uroporphyrinogen-III carboxy-lyase, EC 4.1.1.37
   4 H(+) + uroporphyrinogen III(8-) ⇌ 4 CO(2) + coproporphyrinogen III(4-)  (intracellular)
   Genes: Rpal_1696 or MetaCyc_GHPC_1711_MONOMER

49. Coproporphyrinogen:oxygen oxidoreductase(decarboxylating), EC 1.3.3.3
   2 H(+) + dioxygen + coproporphyrinogen III(4-) ⇌ 2 CO(2) + 2 H2O + protoporphyrinogen(2-)  (intracellular)
   Genes: Rpal_1701 or Rpal_0330 or Rpal_1862 or Rpal_2413 or MetaCyc_GHPC_1716_MONOMER

50. Uroporphyrinogen I carboxy-lyase, EC 4.1.1.37
   4 H(+) + uroporphyrinogen I ⇌ 4 CO(2) + coproporphyrinogen I  (intracellular)
   Genes: Rpal_1696 or MetaCyc_GHPC_1711_MONOMER

51. L-threonine-O-3-phosphate carboxy-lyase, EC 4.1.1.81
   H(+) + O-phosphonato-L-threonine(2-) ⇌ CO(2) + (R)-1-ammoniopropan-2-yl phosphate(1-)  (intracellular)
   Genes: MetaCyc_GHPC_803_MONOMER

52. adenosylcobyric acid:(R)-1-aminopropan-2-yl phosphate ligase, EC 6.3.1.10
   H(+) + ADP + adenosylcobinamide phosphate(1-) + phosphate ⇌ (R)-1-ammoniopropan-2-yl phosphate(1-) + ATP + adenosylcobyrate  (intracellular)
   Genes: Rpal_0790 or Rpal_0792 or MetaCyc_GHPC_801_MONOMER

53. R05225, EC 6.3.5.10
   4 H(+) + 4 ADP + adenosylcobyrate + 4 L-glutamate + 4 phosphate ⇌ adenosylcob(III)yrinate a,c-diamide + 4 H2O + 4 ATP + 4 L-glutamine zwitterion  (intracellular)
   Genes: Rpal_0789 or Rpal_2386 or MetaCyc_GHPC_800_MONOMER or MetaCyc_GHPC_2406_MONOMER

54. ATP:cob(I)yrinic acid-a,c-diamide Cobeta-adenosyltransferase, EC 2.5.1.17
   H(+) + ATP + Cob(I)yrinate a,c diamide ⇌ adenosylcob(III)yrinate a,c-diamide + triphosphate(4-)  (intracellular)
   Genes: Rpal_0788

55. ATP:cobinamide Cobeta-adenosyltransferase, EC 2.5.1.17
   H(+) + cob(I)inamide + ATP ⇌ triphosphate(4-) + adenosylcobinamide  (intracellular)
   Genes: Rpal_0788 or MetaCyc_GHPC_5292_MONOMER or MetaCyc_GHPC_799_MONOMER

56. R05221, EC 2.7.1.156
   H(+) + ADP + adenosylcobinamide phosphate(1-) ⇌ ATP + adenosylcobinamide  (intracellular)
   Genes: Rpal_0785

57. R06558, EC 2.7.1.156
   H(+) + GTP + adenosylcobinamide ⇌ H(+) + GDP(2-) + adenosylcobinamide phosphate(1-)  (intracellular)
   Genes: Rpal_0785

58. adenosylcobyric acid:(R)-1-aminopropan-2-ol ligase (ADP-forming), EC 6.3.1.10
   H(+) + adenosylcobinamide + ADP + phosphate ⇌ (2R)-2-hydroxypropylammonium + ATP + adenosylcobyrate  (intracellular)
   Genes: Rpal_0790 or Rpal_0792

59. adenosylcobinamide amidohydrolase, EC 3.5.1.90
   H2O + adenosylcobinamide ⇌ (2R)-2-hydroxypropylammonium + adenosylcobyrate  (intracellular)
   Genes: Rpal_0790 or Rpal_0792

60. ATP:cob(I)alamin Co-beta-adenosyltransferase, EC 2.5.1.17
   H(+) + ATP + cob(I)alamin ⇌ triphosphate(4-) + adenosylcobalamin  (intracellular)
   Genes: MetaCyc_GHPC_5292_MONOMER or MetaCyc_GHPC_799_MONOMER

61. R05224, EC 6.3.5.9
   2 H2O + 2 ATP + 2 L-glutamine zwitterion + hydrogenobyrinate ⇌ 2 H(+) + 2 ADP + 2 L-glutamate + 2 phosphate + hydrogenobyrinate a,c-diamide  (intracellular)
   Genes: Rpal_2373 or MetaCyc_GHPC_298_MONOMER or MetaCyc_GHPC_2393_MONOMER or MetaCyc_GHPC_4655_MONOMER

62. cobyrinate:L-glutamine amido-ligase (ADP-forming), EC 6.3.5.11
   2 H(+) + 2 ADP + 2 L-glutamate + 2 phosphate + cob(II)yrinic acid a,c diamide(4-) ⇌ cob(II)yrinate(6-) + 2 H2O + 2 ATP + 2 L-glutamine zwitterion  (intracellular)
   Genes: Rpal_2373

63. R05814, EC 5.4.1.2
   cob(II)yrinate(6-) ⇌ cobalt-precorrin-8X  (intracellular)
   Genes: Rpal_2380

64. hydrogenobyrinic-acid-a,c-diamide:cobalt cobalt-ligase (ADP-forming), EC 6.6.1.2
   H2O + ATP + Co(2+) + hydrogenobyrinate a,c-diamide ⇌ 3 H(+) + ADP + phosphate + cob(II)yrinic acid a,c diamide(4-)  (intracellular)
   Genes: Rpal_0497 or Rpal_0499 or Rpal_0787 or Rpal_2652 or MetaCyc_GHPC_504_MONOMER or MetaCyc_GHPC_506_MONOMER or MetaCyc_GHPC_798_MONOMER or MetaCyc_GHPC_1747_MONOMER or MetaCyc_GHPC_2672_MONOMER

65. protoporphyrinogen-IX:oxygen oxidoreductase, EC 1.3.3.4
   3 hydrogen peroxide + Protoporphyrin ⇌ protoporphyrinogen(2-) + 3 dioxygen  (intracellular)

66. Hemoglobin:oxygen oxidoreductase (alpha-methylene-oxydizing, hydroxylating), EC 1.14.99.3
   Fe(3+) + 3 H2O + carbon monoxide(1+) + biliverdin(2-) + FAD + globin ⇌ FADH2 + 3 dioxygen + hemoglobin  (intracellular)
   Genes: Rpal_1727

67. Hydroxymethylbilane hydro-lyase(cyclizing), EC 4.2.1.75
   H2O + uroporphyrinogen III(8-) ⇌ preuroporphyrinogen(8-)  (intracellular)
   Genes: Rpal_0257 or Rpal_4563

68. porphobilinogen:(4-[2-carboxyethyl]-3-[carboxymethyl]pyrrol-2-yl)methyltransferase (hydrolysing), EC 2.5.1.61, 4.2.1.24, 4.3.1.8
   H2O + 4 porphobilinogen(1-) ⇌ 4 NH4(+) + preuroporphyrinogen(8-)  (intracellular)
   Genes: Rpal_1692

69. Magnesium-protoporphyrin IX chelatase, EC 6.6.1.1
   H2O + ATP + Mg(2+) + Protoporphyrin ⇌ 3 H(+) + ADP + phosphate + Mg-protoporphyrin  (intracellular)
   Genes: Rpal_1693 or Rpal_1694 or Rpal_1732 or MetaCyc_GHPC_324_MONOMER or MetaCyc_GHPC_1709_MONOMER or MetaCyc_GHPC_1708_MONOMER or MetaCyc_GHPC_1713_MONOMER

70. protoheme ferro-lyase (protoporphyrin-forming), EC 4.99.1.1
   2 H(+) + heme b ⇌ Fe(2+) + Protoporphyrin  (intracellular)
   Genes: Rpal_0943 or MetaCyc_GHPC_955_MONOMER

71. S-Adenosyl-L-methionine:uroporphyrin-III C-methyltransferase, EC 4.99.1.4
   H(+) + 2 H(+) + siroheme ⇌ Fe(2+) + sirohydrochlorin  (intracellular)
   Genes: Rpal_4696

72. Precorrin 8X 11,12-methylmutase, EC 5.4.1.2
   H(+) + precorrin-8X(7-) ⇌ hydrogenobyrinate  (intracellular)
   Genes: Rpal_2380 or MetaCyc_GHPC_2400_MONOMER

73. cobalt-precorrin 5A acylhydrolase, EC 3.7.1.12
   H(+) + acetaldehyde + Cobalt-precorrin 5B ⇌ 2 H(+) + H2O + cobalt-precorrin 5  (intracellular)
   Genes: Rpal_2375